One subsystem of Path2Models BMID000000142337, a genome-scale metabolic model of Pectobacterium carotovorum subsp. carotovorum PCC21: 8 reactions and 10 genes.
The model assigns no subsystems; reactions are grouped by the KEGG pathway of their KEGG reaction, so a group may be only a fragment of its pathway. Arrows are two-way because the pipeline did not curate directions.

1. Hydrogen selenide:NADP+ oxidoreductase, EC 1.8.1.2, 1.8.1.9
   2 H(+) + 3 H2O + 3 NADP(+) + hydrogen selenide <-> 5 H(+) + selenous acid + 3 NADPH  (intracellular)
   Genes: PCC21_017240

2. L-selenocysteine selenide-lyase (L-alanine-forming), EC 4.4.1.16
   H(+) + L-alanine zwitterion + an oxidized electron acceptor + hydrogen selenide <-> AH2 + L-selenocysteine zwitterion  (intracellular)
   Genes: PCC21_025540

3. ATP:selenate adenylyltransferase, EC 2.7.7.4
   2 H(+) + selenic acid + ATP <-> 2 H(+) + diphosphate(3-) + adenosine 5'-phosphoselenate  (intracellular)
   Genes: PCC21_033610 or PCC21_033620

4. Selenomethionine:tRNAMet ligase (AMP-forming), EC 6.1.1.10
   diphosphate(3-) + AMP + Sem-tRNA(Met) <-> L-selenomethionine + ATP + tRNA(Met)  (intracellular)
   Genes: PCC21_013190

5. 5-methyltetrahydropteroyltri-L-glutamate:L-selenohomocysteine Se-methyltransferase, EC 2.1.1.13, 2.1.1.14
   5 H(+) + L-selenomethionine + tetrahydropteroyltri-L-glutamate(4-) <-> 5 H(+) + selenohomocysteine + 5-methyltetrahydropteroyltri-L-glutamate(4-)  (intracellular)
   Genes: PCC21_001670 or PCC21_010450 or PCC21_014840 or PCC21_037650

6. Selenocystathionine L-homocysteine-lyase (deaminating), EC 4.4.1.8
   2 H(+) + NH4(+) + pyruvate + selenohomocysteine <-> 2 H(+) + L-selenocystathionine + H2O  (intracellular)
   Genes: PCC21_003560

7. Se-methyl-L-selenocysteine methaneselenol-lyase (deaminating; pyruvate-forming), EC 4.4.1.16
   H2O + Se-methyl-L-selenocysteine zwitterion <-> NH4(+) + pyruvate + methylselenol  (intracellular)
   Genes: PCC21_025540

8. methaneselenol:NADP+ oxidoreductase, EC 1.8.1.9
   2 H2O + 2 NADP(+) + methylselenol <-> 2 H(+) + Methylselenic acid + 2 NADPH  (intracellular)
   Genes: PCC21_017240

Subsystem: Selenocompound metabolism